C_beijerinckii_791 (DriesClose/Validation-PaRMMoSaHN): reductive glycine pathway of autotrophic CO2 fixation
Organism: an organism or community that the file does not name
10 reactions and 6 genes.

- ATP + CoA + Acetate => PPi + H+ + AMP + Acetyl-CoA in the cytosol. Acetate:CoA ligase (AMP-forming) (EC 6.2.1.1), no gene assigned.
- H+ + CO2 + Acetyl-CoA + 2 Reducedferredoxin <=> Pyruvate + CoA + 2 Oxidizedferredoxin in the cytosol. pyruvate ferredoxin oxidoreductase (EC 1.2.7.1, 1.2.7.2), encoded by HFBJIN_07865.
- 2 H+ + Pyruvate + CoA + FMN => CO2 + Acetyl-CoA + FMNH2 in the cytosol. PDH2 (EC 1.2.7.1, 1.2.7.2), encoded by HFBJIN_07865.
- CoA + 2-Oxobutyrate + 2 Oxidizedferredoxin => H+ + CO2 + Propionyl-CoA + 2 Reducedferredoxin in the cytosol. 2-oxobutanoate:ferredoxin 2-oxidoreductase (CoA-propionylating) (EC 1.2.7.1, 1.2.7.2), encoded by HFBJIN_10270 or HFBJIN_19340.
- ATP + Acetate <=> ADP + Acetylphosphate in the cytosol. ATP:acetate phosphotransferase (EC 2.7.2.1), encoded by HFBJIN_06555.
- ATP + Acetate => PPi + Acetyl adenylate in the cytosol. ATP:acetate adenylyltransferase (EC 6.2.1.1), no gene assigned.
- CoA + Acetyl adenylate => H+ + AMP + Acetyl-CoA in the cytosol. acetyl adenylate:CoA acetyltransferase (EC 6.2.1.1), no gene assigned.
- ATP + Formate + Tetrahydrofolate => Phosphate + ADP + 10-Formyltetrahydrofolate in the cytosol. Formate:tetrahydrofolate ligase (ADP-forming) (EC 6.3.4.3), encoded by HFBJIN_00610.
- H2O + 5-10-Methenyltetrahydrofolate <=> H+ + 10-Formyltetrahydrofolate in the cytosol. 5,10-Methenyltetrahydrofolate 5-hydrolase(decyclizing) (EC 3.5.4.9), encoded by HFBJIN_08775.
- NADP + 5-10-Methylenetetrahydrofolate <=> NADPH + 5-10-Methenyltetrahydrofolate in the cytosol. 5,10-methylenetetrahydrofolate:NADP+ oxidoreductase (EC 1.5.1.5), encoded by HFBJIN_08775.

Genes: HFBJIN_06555, HFBJIN_00610, HFBJIN_08775, HFBJIN_07865, HFBJIN_10270, HFBJIN_19340